Valine, leucine, and isoleucine metabolism in Escherichia coli KTE47
Subsystem of AGORA2 Escherichia coli KTE47, a genome-scale metabolic model of Escherichia coli KTE47, version 2.01. It holds 32 reactions and 35 genes.

1. acyl-CoA dehydrogenase (Isobutiryl-CoA), EC 1.3.8.1
   2 isobutyryl-CoA(4-) + O2 -> 2 2-Methylprop-2-enoyl-CoA + 2 H2O  (cytosol)
   Genes: A1S3_RS19385
   MetaNetX MNXR428

2. (2S)-alpha-Leucine 2,3-aminomutase
   L-leucine <-> (3R)-beta-Leucine  (cytosol)
   Genes: A1S3_RS09385

3. dihydroxy-acid dehydratase (2,3-dihydroxy-3-methylbutanoate), EC 4.2.1.9
   (R)-2,3-Dihydroxy-3-methylbutanoate -> 3-methyl-2-oxobutanoate + H2O  (cytosol)
   Genes: 1182654.3.4379.peg
   MetaNetX MNXR68691

4. 3-methyl-2-oxobutanoate synthase, EC 2.3.3.13, 4.1.3.12
   3-Carboxy-3-hydroxy-4-methylpentanoate + CoA + H+ <-> 3-methyl-2-oxobutanoate + Acetyl-CoA + H2O  (cytosol)
   Genes: 1182654.3.499.peg
   MetaNetX MNXR3135

5. Valine Transaminase, EC 2.6.1.42, 2.6.1.6
   2-Oxoglutarate + L-valine <-> 3-methyl-2-oxobutanoate + L-glutamate  (cytosol)
   Genes: 1182654.3.4378_18.peg
   KEGG R01214; MetaNetX MNXR96230

6. Valine-pyruvate aminotransferase, reversible, EC 2.6.1.66
   Pyruvate + L-valine <-> 3-methyl-2-oxobutanoate + L-alanine  (cytosol)
   Genes: 1182654.3.4187.peg
   MetaNetX MNXR5342

7. Isoleucine Transaminase, EC 2.6.1.42
   2-Oxoglutarate + L-isoleucine <-> 3-methyl-2-oxopentanoate + L-glutamate  (cytosol)
   Genes: 1182654.3.4378_18.peg
   Rhea 24804; KEGG R02199; MetaNetX MNXR96228

8. 2-oxoisovalerate dehydrogenase (acylating; 3-methyl-2-oxopentanoate), EC 1.2.1.25
   3-methyl-2-oxopentanoate + CoA + NAD+ -> 2-methylbutanoyl-CoA(4-) + CO2 + NADH  (cytosol)
   MetaNetX MNXR79602

9. (S)-2-methylbutanoyl-CoA:oxygen 2,3-oxidoreductase, EC 1.3.8.1
   2 2-methylbutanoyl-CoA(4-) + O2 -> 2 2-methylcrotonoyl-CoA(4-) + 2 H2O  (cytosol)
   Genes: A1S3_RS19385
   MetaNetX MNXR79601

10. Leucine Transaminase, EC 2.6.1.42, 2.6.1.6, 2.6.1.67
   2-Oxoglutarate + L-leucine <-> 4-methyl-2-oxopentanoate + L-glutamate  (cytosol)
   Genes: 1182654.3.4378_18.peg
   Rhea 18324; KEGG R01090; MetaNetX MNXR96229

11. 2-oxoisovalerate dehydrogenase (acylating; 4-methyl-2-oxopentaoate), EC 1.2.1.25
   4-methyl-2-oxopentanoate + CoA + NAD+ <-> CO2 + Isovaleryl-CoA + NADH  (cytosol)
   MetaNetX MNXR3955

12. 3 hydroxyisobutyrate dehydrogenase, EC 1.1.1.31
   3-hydroxy-2-methylpropanoate + NAD+ -> 2-methyl-3-oxopropanoate + H+ + NADH  (cytosol)
   Genes: A1S3_RS09035 or A1S3_RS01455
   MetaNetX MNXR2960

13. (2R,3S)-3-methylmalate:NAD+ oxidoreductase
   D-erythro-3-Methylmalate + NAD+ -> 2-Oxobutanoate + CO2 + NADH  (cytosol)
   Genes: 1182654.3.498.peg

14. (S)-2-Aceto-2-hydroxybutanoate pyruvate-lyase (carboxylating), EC 2.2.1.6
   2-Oxobutanoate + Hydroxy ethyl Thiamin diphosphate <-> (S)-2-Aceto-2-hydroxybutanoate + Thiamine diphosphate  (cytosol)
   Genes: 1182654.3.4290_7.peg or 1182654.3.4291_6.peg or 1182654.3.4376_6.peg or 1182654.3.4377_7.peg or 1182654.3.504_6.peg or 1182654.3.505_7.peg
   MetaNetX MNXR79679

15. (S)-2-Aceto-2-hydroxybutanoate isomerase, EC 1.1.1.86, 5.4.99.3
   (S)-2-Aceto-2-hydroxybutanoate <-> (R)-3-Hydroxy-3-methyl-2-oxopentanoate  (cytosol)
   Genes: (WP_000024951.1 or A1S3_RS01905) or (A1S3_RS01905 or WP_000024951.1)
   MetaNetX MNXR76597

16. (R)-2,3-Dihydroxy-3-methylpentanoate:NADP+ oxidoreductase, EC 1.1.1.86
   (R)-2,3-Dihydroxy-3-methylpentanoate + NADP+ <-> (R)-3-Hydroxy-3-methyl-2-oxopentanoate + H+ + NADPH  (cytosol)
   Genes: (A1S3_RS01905 or WP_000024951.1) or (A1S3_RS01905 or WP_000024951.1)
   MetaNetX MNXR83171

17. ketol-acid reductoisomerase (2-Acetolactate), EC 1.1.1.86
   (S)-2-Aceto-2-hydroxybutanoate + H+ + NADPH <-> (R)-2,3-Dihydroxy-3-methylpentanoate + NADP+  (cytosol)
   Genes: 1182654.3.4382.peg

18. Dihydroxy-acid dehydratase (2,3-dihydroxy-3-methylpentanoate), EC 4.2.1.9
   (R)-2,3-Dihydroxy-3-methylpentanoate -> 3-methyl-2-oxopentanoate + H2O  (cytosol)
   Genes: 1182654.3.4379.peg
   MetaNetX MNXR79704

19. pyruvatethiamin diphosphate acetaldehydetransferase, EC 2.2.1.6
   H+ + Pyruvate + Thiamine diphosphate -> CO2 + Hydroxy ethyl Thiamin diphosphate  (cytosol)
   Genes: ((A1S3_RS01935 or A1S3_RS20695 or A1S3_RS02350) and (WP_001252744.1 or A1S3_RS02355 or A1S3_RS20690 or A1S3_RS01930)) or (WP_000003820.1 or A1S3_RS20510) or WP_000751617.1
   MetaNetX MNXR73600

20. 2-Acetolactate pyruvate-lyase (carboxylating), EC 2.2.1.6
   (S)-2-Acetolactate + Thiamine diphosphate <-> Hydroxy ethyl Thiamin diphosphate + Pyruvate  (cytosol)
   Genes: 1182654.3.4290_7.peg or 1182654.3.4291_6.peg or 1182654.3.4376_6.peg or 1182654.3.4377_7.peg or 1182654.3.504_6.peg or 1182654.3.505_7.peg
   MetaNetX MNXR70454

21. acetolactate synthase, EC 2.2.1.6
   H+ + 2 Pyruvate -> (S)-2-Acetolactate + CO2  (cytosol)
   Genes: WP_000751617.1
   MetaNetX MNXR68259

22. (S)-2-Acetolactate isomerase, EC 5.4.99.3, 1.1.1.86
   (S)-2-Acetolactate <-> 2-Oxo-3-hydroxyisovalerate  (cytosol)
   Genes: 1182654.3.4382.peg
   MetaNetX MNXR74397

23. ketol-acid reductoisomerase (2,3-dihydroxy-3-methylbutanoate), EC 1.1.1.86
   (R)-2,3-Dihydroxy-3-methylbutanoate + NADP+ <-> 2-Oxo-3-hydroxyisovalerate + H+ + NADPH  (cytosol)
   Genes: 1182654.3.4382.peg
   MetaNetX MNXR74267

24. ketol-acid reductoisomerase (2,3-dihydroxy-3-methylbutanoate), EC 1.1.1.86
   (R)-2,3-Dihydroxy-3-methylbutanoate + NADP+ <-> (S)-2-Acetolactate + H+ + NADPH  (cytosol)
   Genes: 1182654.3.4382.peg
   MetaNetX MNXR69294

25. Lipoamide synthase, EC 1.2.4.1
   S-Acetyldihydrolipoamide + Thiamine diphosphate -> Hydroxy ethyl Thiamin diphosphate + lipoamide  (cytosol)
   Genes: A1S3_RS20510 or WP_000003820.1
   MetaNetX MNXR79609

26. 3-isopropylmalate dehydrogenase (EC 1.1.1.85)
   3-Carboxy-2-hydroxy-4-methylpentanoate + NAD+ <-> 3-Carboxy-4-methyl-2-oxopentanoate + H+ + NADH  (cytosol)
   Genes: 1182654.3.498.peg
   MetaNetX MNXR3132

27. 2-Oxo-4-methyl-3-carboxypentanoate decarboxylation, EC 1.1.1.85
   3-Carboxy-4-methyl-2-oxopentanoate + H+ -> 4-methyl-2-oxopentanoate + CO2  (cytosol)
   MetaNetX MNXR3962

28. 3-isopropylmalate dehydratase, EC 4.2.1.33
   3-Carboxy-2-hydroxy-4-methylpentanoate <-> 2-Isopropylmaleate + H2O  (cytosol)
   Genes: 1182654.3.496_16.peg or 1182654.3.497_15.peg
   MetaNetX MNXR3134

29. 2-isopropylmalate hydratase, EC 4.2.1.33
   2-Isopropylmaleate + H2O <-> 3-Carboxy-3-hydroxy-4-methylpentanoate  (cytosol)
   Genes: 1182654.3.496_16.peg or 1182654.3.497_15.peg
   MetaNetX MNXR3133

30. 2-Methylacetyl-CoA thiolase, EC 2.3.1.16
   2-methylacetoacetyl-CoA(4-) + CoA -> Acetyl-CoA + Propanoyl-CoA  (cytosol)
   Genes: A1S3_RS09030 or WP_000531976.1 or A1S3_RS01460 or WP_000438705.1
   MetaNetX MNXR342

31. (2R,3S)-2-methylmalyl-CoA hydro-lyase (2-methylfumaryl-CoA-forming)
   L-erythro-3-Methylmalyl-CoA <-> H2O + H+ + Mesaconyl-CoA  (cytosol)
   Genes: A1S3_RS01455 or A1S3_RS09035

32. methylmalonate-semialdehyde dehydrogenase (propanol), EC 1.2.1.27
   CoA + NAD+ + Propanal -> H+ + NADH + Propanoyl-CoA  (cytosol)
   Genes: A1S3_RS10625
   MetaNetX MNXR3606

Genes: A1S3_RS01905, WP_000024951.1, 1182654.3.499.peg, 1182654.3.4290_7.peg, 1182654.3.4291_6.peg, 1182654.3.4376_6.peg, 1182654.3.4377_7.peg, 1182654.3.504_6.peg, 1182654.3.505_7.peg, WP_000751617.1, A1S3_RS01935, A1S3_RS20695, A1S3_RS02350, WP_001252744.1, A1S3_RS02355, A1S3_RS20690, A1S3_RS01930, WP_000003820.1, A1S3_RS20510, A1S3_RS19385, 1182654.3.4382.peg, A1S3_RS09385, 1182654.3.4379.peg, A1S3_RS09035, A1S3_RS01455, 1182654.3.4378_18.peg, 1182654.3.498.peg, 1182654.3.496_16.peg, 1182654.3.497_15.peg, A1S3_RS09030, WP_000531976.1, A1S3_RS01460, WP_000438705.1, A1S3_RS10625, 1182654.3.4187.peg